Benzoate degradation in Propionibacterium acidifaciens
Subsystem of 556499.3 (emmamglass/ProbioticsAndWomensHealth), a genome-scale metabolic model of Propionibacterium acidifaciens. It holds 7 reactions and 9 genes.
The model file names no subsystems; reactions are grouped by the subsystem or pathway that their identifiers have in BiGG, VMH, KEGG or MetaCyc, so a group may be only a fragment of its pathway.
The model names genes by KEGG entries, such as pacd:EGX94_11865. These are probably homologs, not this organism's own genes.

1. 2-Carboxy-2,5-dihydro-5-oxofuran-2-acetate lyase (decyclizing), EC 5.5.1.2
   4-Carboxymuconolactone => 3-Carboxy-cis,cis-muconate + H+  (cytosol)
   Genes: pacd:EGX94_11865

2. 4-Carboxymuconolactone carboxy-lyase, EC 4.1.1.44
   H+ + 4-Carboxymuconolactone => 3-oxoadipate-enol-lactone + CO2  (cytosol)
   Genes: pacd:EGX94_02315 or ddt:AAY81_03245 or vbc:C5Q97_18630

3. 4-Carboxymethylbut-3-en-4-olide enol-lactonohydrolase, EC 3.1.1.24
   3-oxoadipate-enol-lactone + H2O <=> 3-Oxoadipate + H+  (cytosol)
   Genes: msal:DSM43276_00402

4. rxn03896, EC 6.2.1.-
   Hexahydrobenzoic acid + ATP + CoA => Cyclohexane-1-carboxyl-CoA + PPi + AMP + H+  (cytosol)
   Genes: pla:Plav_1766

5. 2-Hydroxy-4-oxobutane-1,2,4-tricarboxylate 2,3-hydro-lyase, EC 4.2.1.83
   4-Carboxy-4-hydroxy-2-oxoadipate <=> 4-Oxalomesaconate + H2O  (cytosol)
   Genes: beo:BEH_09085

6. rxn03864, EC 1.1.1.-
   2-Hydroxycyclohexane-1-carboxyl-CoA + NAD => 2-Oxocyclohexane-1-carbonyl-CoA + NADH + H+  (cytosol)
   Genes: pacd:EGX94_09280

7. 2,3-Dihydroxybenzoate carboxy-lyase, EC 4.1.1.46
   2,3-Dihydroxybenzoate + H+ => Catechol + CO2  (cytosol)
   Genes: rpb:RPB_3105

Genes: pacd:EGX94_11865, pacd:EGX94_02315, ddt:AAY81_03245, vbc:C5Q97_18630, pla:Plav_1766, beo:BEH_09085, pacd:EGX94_09280, rpb:RPB_3105, msal:DSM43276_00402